867914.5 (emmamglass/PATHGENN): Selenocompound metabolism
Organism: Staphylococcus aureus LAC
7 reactions and 23 genes.
The model file names no subsystems; reactions are grouped by the subsystem or pathway that their identifiers have in BiGG, VMH, KEGG or MetaCyc, so a group may be only a fragment of its pathway.
The model names genes by KEGG entries, such as sphz:E3D81_00260. These are probably homologs, not this organism's own genes.

1. Hydrogen selenide:NADP+ oxidoreductase, EC 1.8.1.-, 1.8.1.9
   3 NADPH + Selenite + 4 H+ <=> 3 NADP + Selenide + 3 H2O  (cytosol)
   Genes: sphz:E3D81_00260 or kyr:CVV65_01460 or fpf:DCC35_03125 or msal:DSM43276_02439 or sam:MW1368 or myn:MyAD_13165 or sau:SA0719 or tnr:Thena_0898 or oca:OCAR_5358 or elm:ELI_0642

2. Selenide,Water Dikinase, EC 2.7.9.3
   H2O + ATP + Selenide <=> Selenophosphate + Phosphate + AMP + H+  (cytosol)
   Genes: thw:BMG03_15990

3. methaneselenol:NADP+ oxidoreductase, EC 1.8.1.9
   Methylselenic acid + 2 NADPH + 3 H+ <=> Methaneselenol + 2 H2O + 2 NADP  (cytosol)
   Genes: sphz:E3D81_00260 or kyr:CVV65_01460 or fpf:DCC35_03125 or msal:DSM43276_02439 or sam:MW1368 or myn:MyAD_13165 or sau:SA0719 or tnr:Thena_0898 or oca:OCAR_5358 or elm:ELI_0642

4. O-phosphorylhomoserine phosphate-lyase (adding selenocysteine), EC 2.5.1.48
   Selenocysteine + O-Phosphorylhomoserine <=> Selenocystathionine + Phosphate  (cytosol)
   Genes: sau:SA0347

5. Selenocystathionine L-homocysteine-lyase (deaminating), EC 4.4.1.8
   H2O + Selenocystathionine <=> NH3 + Pyruvate + Selenohomocysteine  (cytosol)
   Genes: sac:SACOL0430 or fia:NA23_01565

6. 5-methyltetrahydropteroyltri-L-glutamate:L-selenohomocysteine Se-methyltransferase, EC 2.1.1.13, 2.1.1.14
   5-Methyltetrahydropteroyltri-L-glutamate + Selenohomocysteine <=> Tetrahydropteroyltri-L-glutamate + Selenomethionine  (cytosol)
   Genes: daa:AKL17_2636 or sac:SACOL0428 or sagr:SAIL_20510

7. ATP:selenate adenylyltransferase, EC 2.7.7.4
   Selenate + ATP <=> PPi + Adenylylselenate  (cytosol)
   Genes: pcay:FRD00_13355 or gur:Gura_3828 or aoz:HUE56_19560 or bju:BJ6T_83700 or pmob:HG718_01310 or aeh:Mlg_1260